AGORA2 Salmonella enterica subsp enterica serovar Enteritidis str 642044 8 1: Terpenoid backbone biosynthesis
Organism: Salmonella enterica subsp enterica serovar Enteritidis str 642044 8 1
19 reactions and 18 genes.

1. 1-deoxy-D-xylulose 5-phosphate synthase (DXPS), EC 4.1.3.37
   Glyceraldehyde 3-phosphate + H+ + Pyruvate -> CO2 + 1-deoxy-D-xylulose 5-phosphate  (cytosol)
   Genes: 984231.3.1244.peg

2. 1-deoxy-D-xylulose reductoisomerase, reversible (DXPRIr), EC 1.1.1.267
   1-deoxy-D-xylulose 5-phosphate + H+ + NADPH <-> 2-C-methyl-D-erythritol 4-phosphate + NADP+  (cytosol)
   Genes: SEEE4441_RS28495 or WP_000811903.1

3. 2-C-methyl-D-erythritol 4-phosphate cytidylyltransferase (MEPCT), EC 2.7.7.60
   2-C-methyl-D-erythritol 4-phosphate + CTP + H+ -> 4-(cytidine 5-diphospho)-2-C-methyl-D-erythritol + Diphosphate  (cytosol)
   Genes: WP_000741653.1 or SEEE4441_RS43480

4. 4-(cytidine 5-diphospho)-2-C-methyl-D-erythritol kinase (CDPMEK), EC 2.7.1.148
   4-(cytidine 5-diphospho)-2-C-methyl-D-erythritol + ATP -> 2-phospho-4-(cytidine 5-diphospho)-2-C-methyl-D-erythritol + ADP + H+  (cytosol)
   Genes: SEEE4441_RS35005

5. 2-C-methyl-D-erythritol 2,4-cyclodiphosphate synthase (MECDPS), EC 4.6.1.12
   2-phospho-4-(cytidine 5-diphospho)-2-C-methyl-D-erythritol -> 2-C-methyl-D-erythritol 2,4-cyclodiphosphate + CMP  (cytosol)
   Genes: SEEE4441_RS43475 or WP_001219253.1

6. 2C-methyl-D-erythritol 2,4 cyclodiphosphate dehydratase (MECDPDH2), EC 1.17.7.1
   2-C-methyl-D-erythritol 2,4-cyclodiphosphate + NADH -> 1-hydroxy-2-methyl-2-(E)-butenyl 4-diphosphate + H2O + NAD+  (cytosol)
   Genes: SEEE4441_RS25400

7. 1-hydroxy-2-methyl-2-(E)-butenyl 4-diphosphate reductase (dmpp) (DMPPS), EC 1.17.1.2
   1-hydroxy-2-methyl-2-(E)-butenyl 4-diphosphate + H+ + NADH -> Dimethylallyl diphosphate + H2O + NAD+  (cytosol)
   Genes: SEEE4441_RS30605 or WP_001166428.1

8. Dimethylallyl-diphosphate:aspulvinone-E dimethylallyltransferase (DMADPMAT)
   Aspulvinone E + 2 Dimethylallyl diphosphate <-> Aspulvinone H + 2 Diphosphate  (cytosol)
   Genes: SEEE4441_RS32525

9. 4-hydroxy-3-methylbut-2-enyl diphosphate reductase (NADP), reversible (DMPPS2r), EC 1.17.1.2
   1-hydroxy-2-methyl-2-(E)-butenyl 4-diphosphate + H+ + NADPH <-> Dimethylallyl diphosphate + H2O + NADP+  (cytosol)
   Genes: SEEE4441_RS30605 or WP_001166428.1

10. dimethylallyl-diphosphate:leachianone-G 2-dimethylallyltransferase (LCNGDMAT)
   Dimethylallyl diphosphate + Leachianone G <-> Diphosphate + Sophoraflavanone G  (cytosol)
   Genes: SEEE4441_RS31935

11. dimethylallyl-diphosphate:naringenin 8-dimethylallyltransferase (NGNDMAT)
   Dimethylallyl diphosphate + Naringenin <-> Flavaprenin + Diphosphate  (cytosol)
   Genes: WP_000139637.1 or SEEE4441_RS40010

12. 1-hydroxy-2-methyl-2-(E)-butenyl 4-diphosphate reductase (ipdp) (IPDPS), EC 1.17.1.2
   1-hydroxy-2-methyl-2-(E)-butenyl 4-diphosphate + H+ + NADH -> H2O + Isopentenyl diphosphate + NAD+  (cytosol)
   Genes: WP_001166428.1 or SEEE4441_RS30605

13. geranylgeranyltranstransferase (GGTT), EC 2.5.1.81
   2-trans,6-trans,10-trans-geranylgeranyl diphosphate(3-) + Isopentenyl diphosphate -> all-trans-Pentaprenyl diphosphate + Diphosphate  (cytosol)
   Genes: WP_001047354.1 or SEEE4441_RS40465

14. trans-pentaprenyltranstransferase (PPTT), EC 2.5.1.90
   Isopentenyl diphosphate + all-trans-Pentaprenyl diphosphate -> all-trans-Hexaprenyl diphosphate + Diphosphate  (cytosol)
   Genes: SEEE4441_RS40465 or WP_001047354.1

15. trans-hexaprenyltranstransferase (HEXTT), EC 2.5.1.30
   all-trans-Hexaprenyl diphosphate + Isopentenyl diphosphate -> all-trans-Heptaprenyl diphosphate + Diphosphate  (cytosol)
   Genes: SEEE4441_RS40465 or WP_001047354.1

16. all-trans-Heptaprenyltransferase (HETT), EC 2.5.1.90
   all-trans-Heptaprenyl diphosphate + Isopentenyl diphosphate -> all-trans-Octaprenyl diphosphate + Diphosphate  (cytosol)
   Genes: SEEE4441_RS40465 or WP_001047354.1

17. isopentenyl-diphosphateNAD(P)+ oxidoreductase (IPDPS2), EC 1.17.1.2
   1-hydroxy-2-methyl-2-(E)-butenyl 4-diphosphate + H+ + NADPH -> H2O + Isopentenyl diphosphate + NADP+  (cytosol)
   Genes: SEEE4441_RS30605 or WP_001166428.1

18. S-prenyl-L-cysteine:oxygen oxidoreductase (PCYSOR)
   H2O + O2 + Prenyl-L-cysteine -> L-cysteine + Hydrogen peroxide + Prenal  (cytosol)
   Genes: WP_000051467.1

19. solanesyl-diphosphate:4-hydroxybenzoate nonaprenyltransferase (SDPNPT)
   4-hydroxybenzoate + all-trans-Nonaprenyl diphosphate; solanesyl diphosphate <-> Nonaprenyl-4-hydroxybenzoate + Diphosphate  (cytosol)
   Genes: SEEE4441_RS32525